BiGGr 562_63820: Transport, Inner Membrane (part 1 of 2)
Organism: Escherichia coli (genome 562.63820)
301 reactions and 269 genes.
The model file names no subsystems; reactions are grouped by the subsystem or pathway that their identifiers have in BiGG, VMH, KEGG or MetaCyc, so a group may be only a fragment of its pathway.

- phosphonatoenolpyruvate [cytosol] + sucrose [periplasm] → pyruvate [cytosol] + sucrose 6(F)-phosphate(2-) [cytosol]. sucrose transport via PEP:Pyr  (periplasm), encoded by NKCNECJK_01430 and NKCNECJK_01432 and NKCNECJK_01431 and NKCNECJK_01419.
- hydron [periplasm] + pyruvate [periplasm] ⇌ hydron [cytosol] + pyruvate [cytosol]. pyruvate reversible transport via proton symport (periplasm), no gene assigned.
- 2-oxoglutarate(2-) [periplasm] + hydron [periplasm] ⇌ 2-oxoglutarate(2-) [cytosol] + hydron [cytosol]. 2-oxoglutarate reversible transport via symport (periplasm), encoded by NKCNECJK_01268.
- hydron [periplasm] + L-tryptophan zwitterion [periplasm] ⇌ hydron [cytosol] + L-tryptophan zwitterion [cytosol]. L-tryptophan reversible transport via proton symport (periplasm), encoded by NKCNECJK_00563 or NKCNECJK_04676 or NKCNECJK_03789.
- hydron [periplasm] + L-tyrosine [periplasm] ⇌ hydron [cytosol] + L-tyrosine [cytosol]. L-tyrosine reversible transport via proton symport (periplasm), encoded by NKCNECJK_02011 or NKCNECJK_03789.
- hydron [periplasm] + xanthosine [periplasm] ⇌ hydron [cytosol] + xanthosine [cytosol]. Xanthosine transport via proton symport (periplasm), encoded by NKCNECJK_01442.
- acetoacetate [periplasm] + hydron [periplasm] ⇌ acetoacetate [cytosol] + hydron [cytosol]. acetoacetate transport via proton symport  (periplasm), encoded by NKCNECJK_01612.
- aldehydo-L-arabinose [periplasm] + hydron [periplasm] ⇌ aldehydo-L-arabinose [cytosol] + hydron [cytosol]. L-arabinose transport via proton symport (periplasm), encoded by NKCNECJK_01004.
- aldehydo-L-arabinose [cytosol] + hydron [periplasm] → aldehydo-L-arabinose [periplasm] + hydron [cytosol]. L-arabinose transport via proton antiport (periplasm), encoded by NKCNECJK_02374.
- aldehydo-L-arabinose [periplasm] + ATP(4-) [cytosol] + H2O [cytosol] → ADP(3-) [cytosol] + aldehydo-L-arabinose [cytosol] + hydron [cytosol] + phosphate [cytosol]. L-arabinose transport via ABC system (periplasm) (EC 3.6.3.17), encoded by NKCNECJK_02019 and NKCNECJK_02017 and NKCNECJK_02018.
- adenine [periplasm] + hydron [periplasm] ⇌ adenine [cytosol] + hydron [cytosol]. adenine transport via proton symport (reversible) (periplasm), encoded by NKCNECJK_00069 or NKCNECJK_04671 or NKCNECJK_00041.
- 1-(5-hydroxy-2-oxo-2,3-dihydroimidazol-4-yl)urea [periplasm] + hydron [periplasm] ⇌ 1-(5-hydroxy-2-oxo-2,3-dihydroimidazol-4-yl)urea [cytosol] + hydron [cytosol]. allantoin transport in via proton symport (periplasm), encoded by NKCNECJK_03395.
- L-asparagine [periplasm] + hydron [periplasm] ⇌ L-asparagine [cytosol] + hydron [cytosol]. L-asparagine reversible transport via proton symport (periplasm), encoded by NKCNECJK_02464.
- alpha-L-fucose [periplasm] + hydron [periplasm] ⇌ alpha-L-fucose [cytosol] + hydron [cytosol]. L-fucose transport via proton symport (periplasm), encoded by NKCNECJK_01046.
- galactarate(2-) [periplasm] + hydron [periplasm] ⇌ galactarate(2-) [cytosol] + hydron [cytosol]. D-galactarte transport via proton symport, reversible (periplasm), encoded by NKCNECJK_01058 or NKCNECJK_00595.
- acetate [periplasm] + hydron [periplasm] ⇌ acetate [cytosol] + hydron [cytosol]. acetate reversible transport via proton symport (periplasm), encoded by NKCNECJK_03891.
- 2-dehydro-3-deoxy-D-gluconate [periplasm] + hydron [periplasm] ⇌ 2-dehydro-3-deoxy-D-gluconate [cytosol] + hydron [cytosol]. 2-dehydro-3-deoxy-D-gluconate transport via proton symport, reversible (periplasm), encoded by NKCNECJK_04472.
- butyrate [periplasm] + hydron [periplasm] ⇌ butyrate [cytosol] + hydron [cytosol]. Butyrate transport via proton symport, reversible (periplasm), encoded by NKCNECJK_01612.
- (R)-carnitine [periplasm] + hydron [periplasm] ⇌ (R)-carnitine [cytosol] + hydron [cytosol]. L-carnitine outward transport (H+ antiport), encoded by NKCNECJK_04243.
- (S)-carnitine [periplasm] + hydron [periplasm] ⇌ (S)-carnitine [cytosol] + hydron [cytosol]. D-carnitine outward transport (H+ antiport), encoded by NKCNECJK_04243.
- (S)-carnitine [cytosol] + (R)-carnitine [periplasm] → (S)-carnitine [periplasm] + (R)-carnitine [cytosol]. L-carnitine/D-carnitine antiporter (periplasm), encoded by NKCNECJK_03861.
- ATP(4-) [cytosol] + (S)-carnitine [periplasm] + H2O [cytosol] → ADP(3-) [cytosol] + (S)-carnitine [cytosol] + hydron [cytosol] + phosphate [cytosol]. D-carnitine transport via ABC system (periplasm), encoded by NKCNECJK_01207 and NKCNECJK_01209 and NKCNECJK_01208.
- (E)-4-(trimethylammonio)but-2-enoate [periplasm] + hydron [periplasm] ⇌ (E)-4-(trimethylammonio)but-2-enoate [cytosol] + hydron [cytosol]. cronobetaine outward transport (H+ antiport), encoded by NKCNECJK_04243.
- hydron [periplasm] + phenylacetaldehyde [periplasm] ⇌ hydron [cytosol] + phenylacetaldehyde [cytosol]. phenylacetaldehyde reversible transport via proton symport (periplasm), no gene assigned.
- hydron [periplasm] + (S)-lactate [periplasm] ⇌ hydron [cytosol] + (S)-lactate [cytosol]. L-lactate reversible transport via proton symport (periplasm), encoded by NKCNECJK_00117 or NKCNECJK_00747.
- hydron [periplasm] + L-idonate [periplasm] ⇌ hydron [cytosol] + L-idonate [cytosol]. L-idonate transport via proton symport, reversible (periplasm) (EC 3.6.3), encoded by NKCNECJK_04087.
- hydron [cytosol] + 3H-indole [cytosol] → hydron [periplasm] + 3H-indole [periplasm]. Indole transport via proton symport, irreversible (periplasm), encoded by NKCNECJK_00466 and NKCNECJK_00467 and NKCNECJK_00678.
- 2 hydron [periplasm] + succinate(2-) [periplasm] → 2 hydron [cytosol] + succinate(2-) [cytosol]. succinate transport via proton symport (2 H) (periplasm), encoded by NKCNECJK_00202 or NKCNECJK_03891.
- hydron [periplasm] + L-proline [periplasm] ⇌ hydron [cytosol] + L-proline [cytosol]. L-proline reversible transport via proton symport (periplasm), encoded by NKCNECJK_04243 or NKCNECJK_03508.
- D-fructofuranuronate [periplasm] + hydron [periplasm] ⇌ D-fructofuranuronate [cytosol] + hydron [cytosol]. D-fructuronate transport via proton symport, reversible (periplasm), encoded by NKCNECJK_03997.
- D-glycerate [periplasm] + hydron [periplasm] ⇌ D-glycerate [cytosol] + hydron [cytosol]. D-glycerate transport via proton symport, reversible (periplasm), encoded by NKCNECJK_00595 or NKCNECJK_01058.
- L-glutamate(1-) [periplasm] + hydron [periplasm] ⇌ L-glutamate(1-) [cytosol] + hydron [cytosol]. L-glutamate transport via proton symport, reversible (periplasm), encoded by NKCNECJK_04272.
- gamma-aminobutyric acid [cytosol] + L-glutamate(1-) [periplasm] ⇌ gamma-aminobutyric acid [periplasm] + L-glutamate(1-) [cytosol]. 4-aminobutyrate/glutamate antiport (periplasm), encoded by NKCNECJK_02422.
- gamma-aminobutyric acid [periplasm] + hydron [periplasm] → gamma-aminobutyric acid [cytosol] + hydron [cytosol]. 4-aminobutyrate transport in via proton symport (periplasm), encoded by NKCNECJK_01225.
- trans-3-coumarate [periplasm] + hydron [periplasm] ⇌ trans-3-coumarate [cytosol] + hydron [cytosol]. 3-hydroxycinnamic acid transport via proton symport, reversible (periplasm), encoded by NKCNECJK_03550.
- hydron [periplasm] + L-histidine zwitterion [periplasm] ⇌ hydron [cytosol] + L-histidine zwitterion [cytosol]. L-histidine reversible transport via proton symport (periplasm), encoded by NKCNECJK_03789.
- aldehydo-D-galacturonate [periplasm] + hydron [periplasm] ⇌ aldehydo-D-galacturonate [cytosol] + hydron [cytosol]. D-galacturonate transport via proton symport, reversible (periplasm), encoded by NKCNECJK_00624.
- D-gluconate [periplasm] + hydron [periplasm] ⇌ D-gluconate [cytosol] + hydron [cytosol]. D-gluconate transport via proton symport, reversible (periplasm), encoded by NKCNECJK_03997 or NKCNECJK_00309 or NKCNECJK_00332 or NKCNECJK_04087.
- D-glucarate(2-) [periplasm] + hydron [periplasm] ⇌ D-glucarate(2-) [cytosol] + hydron [cytosol]. D-glucarate transport via proton symport, reversible (periplasm), encoded by NKCNECJK_00595 or NKCNECJK_01058.
- hydron [periplasm] + 3-phenylpropionate [periplasm] ⇌ hydron [cytosol] + 3-phenylpropionate [cytosol]. 3-phenylpropionate transport via proton symport, reversible (periplasm), encoded by NKCNECJK_01319.
- D-glucopyranuronate [periplasm] + hydron [periplasm] ⇌ D-glucopyranuronate [cytosol] + hydron [cytosol]. D-glucuronate transport via proton symport, reversible (periplasm), encoded by NKCNECJK_04472 or NKCNECJK_00624.
- glycolate [periplasm] + hydron [periplasm] ⇌ glycolate [cytosol] + hydron [cytosol]. glycolate transport via proton symport, reversible (periplasm), encoded by NKCNECJK_00117 or NKCNECJK_00747.
- 3-(3-hydroxyphenyl)propanoate [periplasm] + hydron [periplasm] ⇌ 3-(3-hydroxyphenyl)propanoate [cytosol] + hydron [cytosol]. 3-(3-hydroxyphenyl)propionate transport via proton symport, reversible (periplasm), encoded by NKCNECJK_03550.
- hydron [periplasm] + hexanoate [periplasm] ⇌ hydron [cytosol] + hexanoate [cytosol]. hexanoate transport via proton symport, reversible (periplasm), encoded by NKCNECJK_01612.
- hydron [periplasm] + (R)-lactate [periplasm] ⇌ hydron [cytosol] + (R)-lactate [cytosol]. D-lactate transport via proton symport (periplasm), encoded by NKCNECJK_00117 or NKCNECJK_00747.
- hydron [periplasm] + L-phenylalanine zwitterion [periplasm] ⇌ hydron [cytosol] + L-phenylalanine zwitterion [cytosol]. L-phenylalanine reversible transport via proton symport (periplasm), encoded by NKCNECJK_03350 or NKCNECJK_03789.
- 5-dehydro-D-gluconate [periplasm] + hydron [periplasm] ⇌ 5-dehydro-D-gluconate [cytosol] + hydron [cytosol]. 5-Dehydro-D-gluconate transport via proton symport, reversible (periplasm), encoded by NKCNECJK_04087.
- S-methyl-5-thio-D-ribofuranose [cytosol] + hydron [cytosol] → S-methyl-5-thio-D-ribofuranose [periplasm] + hydron [periplasm]. 5-Methylthio-D-ribose transport via proton symport (periplasm), no gene assigned.
- hydron [periplasm] + thymidine [periplasm] → hydron [cytosol] + thymidine [cytosol]. thymidine transport in via proton symport (periplasm), encoded by NKCNECJK_00859 or NKCNECJK_01455.
- 3-hydroxypropionate [cytosol] + hydron [cytosol] → 3-hydroxypropionate [periplasm] + hydron [periplasm]. 3-hydroxypropionate transport via proton symport (periplasm), no gene assigned.
- hydron [periplasm] + uridine [periplasm] → hydron [cytosol] + uridine [cytosol]. uridine transport in via proton symport (periplasm), encoded by NKCNECJK_01442.
- N-(4-aminobenzoyl)-L-glutamate [periplasm] + hydron [periplasm] ⇌ N-(4-aminobenzoyl)-L-glutamate [cytosol] + hydron [cytosol]. p-aminobenzoyl glutamate:H+ symporter, encoded by NKCNECJK_02551.
- hydron [periplasm] + L-xylulose [periplasm] → hydron [cytosol] + L-xylulose [cytosol]. L-xylulose transport in via proton symport (periplasm), encoded by NKCNECJK_00147 and NKCNECJK_00146 and NKCNECJK_00145.
- N-acetyl-beta-neuraminate [periplasm] + hydron [periplasm] → N-acetyl-beta-neuraminate [cytosol] + hydron [cytosol]. N-acetylneuraminate proton symport (periplasm), encoded by NKCNECJK_00506.
- adenosine [periplasm] + hydron [periplasm] → adenosine [cytosol] + hydron [cytosol]. adenosine transport in via proton symport (periplasm), encoded by NKCNECJK_00859 or NKCNECJK_01455.
- L-aspartate(1-) [periplasm] + hydron [periplasm] → L-aspartate(1-) [cytosol] + hydron [cytosol]. L-aspartate transport in via proton symport (periplasm), encoded by NKCNECJK_04272.
- L-aspartate(1-) [periplasm] + succinate(2-) [cytosol] ⇌ L-aspartate(1-) [cytosol] + succinate(2-) [periplasm]. succinate:aspartate antiporter (periplasm), encoded by NKCNECJK_04214 or NKCNECJK_04230 or NKCNECJK_03304.
- L-aspartate(1-) [periplasm] ⇌ L-aspartate(1-) [cytosol]. L-aspartate uptake via facillitated diffusion, encoded by NKCNECJK_02679.
- fumarate(2-) [periplasm] + succinate(2-) [cytosol] ⇌ fumarate(2-) [cytosol] + succinate(2-) [periplasm]. succinate:fumarate antiporter (periplasm), encoded by NKCNECJK_04230 or NKCNECJK_03304 or NKCNECJK_04214.
- fumarate(2-) [periplasm] ⇌ fumarate(2-) [cytosol]. fumarate transport via diffusion in (periplasm), encoded by NKCNECJK_02679.
- succinate(2-) [cytosol] + L-tartrate(2-) [periplasm] ⇌ succinate(2-) [periplasm] + L-tartrate(2-) [cytosol]. Tartrate/succinate antiporter (periplasm), encoded by NKCNECJK_00653.
- 3 hydron [periplasm] + succinate(2-) [periplasm] → 3 hydron [cytosol] + succinate(2-) [cytosol]. Succintate transport via proton symport (3 H) (periplasm), encoded by NKCNECJK_04230 or NKCNECJK_04214.
- citrate(3-) [periplasm] + succinate(2-) [cytosol] → citrate(3-) [cytosol] + succinate(2-) [periplasm]. Citrate transport via succinate antiport (periplasm), encoded by NKCNECJK_03313.
- citrate(3-) [cytosol] + hydron [periplasm] → citrate(3-) [periplasm] + hydron [cytosol]. citrate transport out via proton antiport (periplasm), no gene assigned.
- (S)-malate(2-) [periplasm] + succinate(2-) [cytosol] ⇌ (S)-malate(2-) [cytosol] + succinate(2-) [periplasm]. succinate:malate antiporter (periplasm), encoded by NKCNECJK_04214 or NKCNECJK_04230 or NKCNECJK_03304.
- hydron [periplasm] + (S)-malate(2-) [cytosol] → hydron [cytosol] + (S)-malate(2-) [periplasm]. L-malate transport out via proton antiport (periplasm), no gene assigned.
- 2 hydron [periplasm] + (S)-malate(2-) [periplasm] → 2 hydron [cytosol] + (S)-malate(2-) [cytosol]. Malate transport via proton symport (2 H) (periplasm), encoded by NKCNECJK_00202.
- 3 hydron [periplasm] + (S)-malate(2-) [periplasm] → 3 hydron [cytosol] + (S)-malate(2-) [cytosol]. Malate transport via proton symport (3 H) (periplasm), encoded by NKCNECJK_04230 or NKCNECJK_04214.
- succinate(2-) [cytosol] + D-tartrate(2-) [periplasm] ⇌ succinate(2-) [periplasm] + D-tartrate(2-) [cytosol]. succinate:D-tartrate antiporter (periplasm), encoded by NKCNECJK_04230.
- succinate(2-) [periplasm] ⇌ succinate(2-) [cytosol]. succinate transport via diffusion in (periplasm), encoded by NKCNECJK_02679.
- L-aspartate(1-) [periplasm] + 2 hydron [periplasm] → L-aspartate(1-) [cytosol] + 2 hydron [cytosol]. Aspartate transport via proton symport (2 H) (periplasm), encoded by NKCNECJK_00202.
- L-aspartate(1-) [periplasm] + 3 hydron [periplasm] → L-aspartate(1-) [cytosol] + 3 hydron [cytosol]. L-asparate transport via proton symport (3 H) (periplasm), encoded by NKCNECJK_04214 or NKCNECJK_04230.
- 2'-deoxyguanosine [periplasm] + hydron [periplasm] → 2'-deoxyguanosine [cytosol] + hydron [cytosol]. deoxyguanosine transport in via proton symport (periplasm), encoded by NKCNECJK_00859.
- 2'-deoxyinosine [periplasm] + hydron [periplasm] → 2'-deoxyinosine [cytosol] + hydron [cytosol]. deoxyinosine transport in via proton symport (periplasm), encoded by NKCNECJK_00859.
- 2'-deoxyuridine [periplasm] + hydron [periplasm] → 2'-deoxyuridine [cytosol] + hydron [cytosol]. deoxyuridine transport in via proton symport (periplasm), encoded by NKCNECJK_01455 or NKCNECJK_00859.
- alpha-D-galactose [periplasm] + hydron [periplasm] → alpha-D-galactose [cytosol] + hydron [cytosol]. D-galactose transport in via proton symport (periplasm), encoded by NKCNECJK_00884.
- fumarate(2-) [periplasm] + 2 hydron [periplasm] → fumarate(2-) [cytosol] + 2 hydron [cytosol]. Fumarate transport via proton symport (2 H) (periplasm), encoded by NKCNECJK_00202.
- fumarate(2-) [periplasm] + 3 hydron [periplasm] → fumarate(2-) [cytosol] + 3 hydron [cytosol]. Fumarate transport via proton symport (3 H) (periplasm), encoded by NKCNECJK_04214 or NKCNECJK_04230 or NKCNECJK_03304.
- cytosine [periplasm] + hydron [periplasm] → cytosine [cytosol] + hydron [cytosol]. cytosine transport in via proton symport (periplasm), encoded by NKCNECJK_03567.
- cyanate [periplasm] + hydron [periplasm] → cyanate [cytosol] + hydron [cytosol]. Cyanate transport via proton symport (periplasm), encoded by NKCNECJK_03562.
- cytidine [periplasm] + hydron [periplasm] → cytidine [cytosol] + hydron [cytosol]. cytidine transport in via proton symport (periplasm), encoded by NKCNECJK_01455 or NKCNECJK_00859.
- 2'-deoxyadenosine [periplasm] + hydron [periplasm] → 2'-deoxyadenosine [cytosol] + hydron [cytosol]. deoxyadenosine transport in via proton symport (periplasm), encoded by NKCNECJK_01455 or NKCNECJK_00859.
- 2'-deoxycytidine [periplasm] + hydron [periplasm] → 2'-deoxycytidine [cytosol] + hydron [cytosol]. deoxycytidine transport in via proton symport (periplasm), encoded by NKCNECJK_01455 or NKCNECJK_00859.
- cadaverine(2+) [cytosol] + hydron [periplasm] + L-lysinium(1+) [periplasm] → cadaverine(2+) [periplasm] + hydron [cytosol] + L-lysinium(1+) [cytosol]. Lysine/Cadaverine antiporter (periplasm), encoded by NKCNECJK_04220.
- hydron [periplasm] + L-lysinium(1+) [cytosol] → hydron [cytosol] + L-lysinium(1+) [periplasm]. L-lysine transport out via proton antiport (cytoplasm to periplasm), encoded by NKCNECJK_00908 or NKCNECJK_03050.
- ATP(4-) [cytosol] + H2O [cytosol] + L-lysinium(1+) [periplasm] → ADP(3-) [cytosol] + hydron [cytosol] + L-lysinium(1+) [cytosol] + phosphate [cytosol]. L-lysine transport via ABC system (periplasm) (EC 3.6.3.21), encoded by NKCNECJK_01526 and NKCNECJK_01528 and NKCNECJK_01524 and NKCNECJK_01527.
- hydron [periplasm] + L-lysinium(1+) [periplasm] → hydron [cytosol] + L-lysinium(1+) [cytosol]. L-lysine transport in via proton symport (periplasm), encoded by NKCNECJK_01679.
- enterobactin [cytosol] + hydron [periplasm] → enterobactin [periplasm] + hydron [cytosol]. enterochelin transport (secretion), encoded by NKCNECJK_03334.
- hydron [periplasm] + 1,4-butanediammonium [periplasm] → hydron [cytosol] + 1,4-butanediammonium [cytosol]. putrescine transport in via proton symport, encoded by NKCNECJK_03249 or NKCNECJK_02579 or NKCNECJK_01824.
- L-ornithinium(1+) [cytosol] + 1,4-butanediammonium [periplasm] ⇌ L-ornithinium(1+) [periplasm] + 1,4-butanediammonium [cytosol]. putrescine/ornithine antiporter (periplasm), encoded by NKCNECJK_03249.
- ATP(4-) [cytosol] + H2O [cytosol] + L-ornithinium(1+) [periplasm] → ADP(3-) [cytosol] + hydron [cytosol] + L-ornithinium(1+) [cytosol] + phosphate [cytosol]. ornithine transport via ABC system (periplasm) (EC 3.6.3.21), encoded by NKCNECJK_01527 and NKCNECJK_01526 and NKCNECJK_01528 and NKCNECJK_01524.
- L-argininium(1+) [periplasm] + L-ornithinium(1+) [cytosol] ⇌ L-argininium(1+) [cytosol] + L-ornithinium(1+) [periplasm]. arginine/ornithine antiporter (periplasm), encoded by NKCNECJK_02327.
- agmatinium(2+) [cytosol] + L-argininium(1+) [periplasm] ⇌ agmatinium(2+) [periplasm] + L-argininium(1+) [cytosol]. Arginine/agmatine antiport (periplasm), encoded by NKCNECJK_04238.
- L-argininium(1+) [cytosol] + hydron [periplasm] → L-argininium(1+) [periplasm] + hydron [cytosol]. L-arginine transport out via proton antiport (cytoplasm to periplasm), encoded by NKCNECJK_00908.
- L-argininium(1+) [periplasm] + ATP(4-) [cytosol] + H2O [cytosol] → ADP(3-) [cytosol] + L-argininium(1+) [cytosol] + hydron [cytosol] + phosphate [cytosol]. L-arginine transport via ABC system (periplasm) (EC 3.6.3.21), encoded by (NKCNECJK_01526 and NKCNECJK_01528 and NKCNECJK_01524 and NKCNECJK_01527) or (NKCNECJK_03062 and NKCNECJK_03066 and NKCNECJK_03063 and NKCNECJK_03064 and NKCNECJK_03065).
- hydron [periplasm] + (R)-lipoic acid [periplasm] → hydron [cytosol] + (R)-lipoic acid [cytosol]. Lipoate transport via proton symport (periplasm), no gene assigned.
- hydron [periplasm] + shikimate [periplasm] → hydron [cytosol] + shikimate [cytosol]. shikimate transport in via proton symport (periplasm), encoded by NKCNECJK_01877.
- hydron [periplasm] + melibiose [periplasm] → hydron [cytosol] + melibiose [cytosol]. melibiose transport in via symport (periplasm), encoded by NKCNECJK_04233 or NKCNECJK_03560.
- hydron [periplasm] + melibiose [cytosol] → hydron [cytosol] + melibiose [periplasm]. melibiose transport in via antiport (periplasm), encoded by NKCNECJK_02374.
- hydron [periplasm] + L-rhamnopyranose [periplasm] → hydron [cytosol] + L-rhamnopyranose [cytosol]. L-rhamnose transport via proton symport (periplasm), encoded by NKCNECJK_04474.
- hydron [periplasm] + inosine [periplasm] → hydron [cytosol] + inosine [cytosol]. inosine transport in via proton symport (periplasm), encoded by NKCNECJK_00859 or NKCNECJK_01442 or NKCNECJK_01455.
- hydron [periplasm] + inosine [cytosol] → hydron [cytosol] + inosine [periplasm]. inosine transport out via proton antiport (perisplasm), encoded by NKCNECJK_00045.
- hydron [periplasm] + L-lyxopyranose [periplasm] → hydron [cytosol] + L-lyxopyranose [cytosol]. L-Lyxose transport via proton symport (periplasm), encoded by NKCNECJK_04474.
- hydron [periplasm] + lactose [cytosol] → hydron [cytosol] + lactose [periplasm]. Lactose transport via proton aniport (periplasm), encoded by NKCNECJK_02374 or NKCNECJK_01665.
- hydron [periplasm] + lactose [periplasm] → hydron [cytosol] + lactose [cytosol]. Lactose transport via proton symport (periplasm), encoded by NKCNECJK_03560.
- D-glucopyranose [periplasm] + hydron [periplasm] → D-glucopyranose [cytosol] + hydron [cytosol]. D-glucose transport in via proton symport (periplasm), encoded by NKCNECJK_00884.
- hydron [periplasm] + 7H-xanthine [periplasm] → hydron [cytosol] + 7H-xanthine [cytosol]. xanthine transport in via proton symport (periplasm), encoded by NKCNECJK_00946 or NKCNECJK_00069 or NKCNECJK_00941.
- 7H-xanthine [periplasm] ⇌ 7H-xanthine [cytosol]. xanthine reversible transport (periplasm), no gene assigned.
- guanine [periplasm] + hydron [periplasm] → guanine [cytosol] + hydron [cytosol]. guanine transport in via proton symport (periplasm), encoded by NKCNECJK_00069.
- guanine [periplasm] ⇌ guanine [cytosol]. Guanine transport via diffusion (periplasm), encoded by NKCNECJK_00944 or NKCNECJK_04285.
- formate [periplasm] + hydron [periplasm] → formate [cytosol] + hydron [cytosol]. formate transport via proton symport (uptake only, periplasm), encoded by NKCNECJK_03022 or NKCNECJK_01364.
- formate [cytosol] → formate [periplasm]. formate transport via diffusion (cytoplasm to periplasm), encoded by NKCNECJK_03022 or NKCNECJK_01364.
- hydron [periplasm] + manganese(2+) [periplasm] → hydron [cytosol] + manganese(2+) [cytosol]. manganese (Mn+2) transport in via proton symport (periplasm), encoded by NKCNECJK_01456.
- hydron [periplasm] + L-homoserine [cytosol] → hydron [cytosol] + L-homoserine [periplasm]. L-homoserineserine efflux via proton symport, encoded by NKCNECJK_03118 or NKCNECJK_04568.
- hydron [periplasm] + uracil [periplasm] → hydron [cytosol] + uracil [cytosol]. uracil transport in via proton symport (periplasm), encoded by NKCNECJK_01359 or NKCNECJK_02927.
- uracil [cytosol] → uracil [periplasm]. uracil export via facillitated diffusion (periplasm), no gene assigned.
- guanosine [periplasm] + hydron [periplasm] → guanosine [cytosol] + hydron [cytosol]. guanosine transport in via proton symport (periplasm), encoded by NKCNECJK_00859.
- guanosine [cytosol] + hydron [periplasm] → guanosine [periplasm] + hydron [cytosol]. guanosine transport out via proton antiport (periplasm), encoded by NKCNECJK_00045.
- glycine betaine [periplasm] + hydron [periplasm] → glycine betaine [cytosol] + hydron [cytosol]. Glycine betaine transport via proton symport (periplasm), encoded by NKCNECJK_02131 or NKCNECJK_04243.
- glycine betaine [cytosol] + hydron [periplasm] → glycine betaine [periplasm] + hydron [cytosol]. Glycine betaine transport via proton antiport (periplasm), encoded by GAP.
- ATP(4-) [cytosol] + glycine betaine [periplasm] + H2O [cytosol] → ADP(3-) [cytosol] + glycine betaine [cytosol] + hydron [cytosol] + phosphate [cytosol]. Glycine betaine transport via ABC system (periplasm), encoded by (NKCNECJK_01703 and NKCNECJK_01705 and NKCNECJK_01704 and NKCNECJK_01706) or (NKCNECJK_01209 and NKCNECJK_01207 and NKCNECJK_01208).
- D-galactonate [periplasm] + hydron [periplasm] → D-galactonate [cytosol] + hydron [cytosol]. D-galactonate transport via proton symport (periplasm), encoded by NKCNECJK_00012.
- hydron [periplasm] + D-serine [periplasm] → hydron [cytosol] + D-serine [cytosol]. D-serine transport in via proton symport (periplasm), encoded by NKCNECJK_04141.
- hydron [periplasm] + L-threonine zwitterion [cytosol] → hydron [cytosol] + L-threonine zwitterion [periplasm]. L-threonine efflux transport via proton antiport (periplasm), encoded by NKCNECJK_03118 or NKCNECJK_04569.
- ATP(4-) [cytosol] + H2O [cytosol] + L-threonine zwitterion [periplasm] → ADP(3-) [cytosol] + hydron [cytosol] + phosphate [cytosol] + L-threonine zwitterion [cytosol]. L-threonine transport via ABC system (periplasm), encoded by NKCNECJK_00290 and NKCNECJK_00291 and NKCNECJK_00286 and NKCNECJK_00289 and NKCNECJK_00292.
- sodium(1+) [periplasm] + L-threonine zwitterion [periplasm] → sodium(1+) [cytosol] + L-threonine zwitterion [cytosol]. L-threonine  via sodium symport (periplasm), encoded by NKCNECJK_00628.
- hydron [periplasm] + L-threonine zwitterion [periplasm] → hydron [cytosol] + L-threonine zwitterion [cytosol]. L-threonine reversible transport via proton symport (periplasm), encoded by NKCNECJK_00603.
- 2 hydron [periplasm] + orotate [periplasm] → 2 hydron [cytosol] + orotate [cytosol]. Orotate transport via proton symport (2 H) (periplasm), encoded by NKCNECJK_00202.
- 2 hydron [periplasm] + (R)-malate(2-) [periplasm] → 2 hydron [cytosol] + (R)-malate(2-) [cytosol]. D-Malate transport via proton symport (2 H) (periplasm), encoded by NKCNECJK_00202.
- choline [periplasm] + hydron [periplasm] → choline [cytosol] + hydron [cytosol]. choline transport via proton symport (periplasm), encoded by NKCNECJK_03592 or NKCNECJK_02131.
- choline [cytosol] + hydron [periplasm] → choline [periplasm] + hydron [cytosol]. choline transport via proton antiport (periplasm), encoded by GAP.
- ATP(4-) [cytosol] + choline [periplasm] + H2O [cytosol] → ADP(3-) [cytosol] + choline [cytosol] + hydron [cytosol] + phosphate [cytosol]. choline transport via ABC system (periplasm), encoded by NKCNECJK_01705 and NKCNECJK_01706 and NKCNECJK_01703 and NKCNECJK_01704.
- L-phenylalanine zwitterion [cytosol] → L-phenylalanine zwitterion [periplasm]. L-phenylalanine transport out (periplasm), encoded by NKCNECJK_02443.
- L-tyrosine [cytosol] → L-tyrosine [periplasm]. L-tyrosine transport out (periplasm), encoded by NKCNECJK_02443.
- L-tryptophan zwitterion [cytosol] → L-tryptophan zwitterion [periplasm]. L-tryptophan transport out (periplasm), encoded by NKCNECJK_02443.
- ATP(4-) [cytosol] + H2O [cytosol] + taurine [periplasm] → ADP(3-) [cytosol] + hydron [cytosol] + phosphate [cytosol] + taurine [cytosol]. taurine transport via ABC system (periplasm) (EC 3.6.3.36), encoded by NKCNECJK_03542 and NKCNECJK_03540 and NKCNECJK_03541.
- H2O [cytosol] + NMN(-) [periplasm] → hydron [cytosol] + nicotinamide [cytosol] + D-ribofuranose 5-phosphate(2-) [cytosol]. NMN transport via NMN glycohydrolase (periplasm) (EC 3.2.2.14), no gene assigned.
- ATP(4-) [cytosol] + H2O [cytosol] + thiamine(1+) [periplasm] → ADP(3-) [cytosol] + hydron [cytosol] + phosphate [cytosol] + thiamine(1+) [cytosol]. thiamine transport via ABC system (periplasm), encoded by NKCNECJK_03833 and NKCNECJK_03831 and NKCNECJK_03832.
- phosphonatoenolpyruvate [cytosol] + alpha,alpha-trehalose [periplasm] → pyruvate [cytosol] + alpha,alpha-trehalose 6-phosphate(2-) [cytosol]. trehalose transport via PEP:Pyr PTS (periplasm) (EC 2.7.1.69), encoded by NKCNECJK_01430 and NKCNECJK_04109 and NKCNECJK_01431 and NKCNECJK_01432.
- ATP(4-) [cytosol] + H2O [cytosol] + D-xylopyranose [periplasm] → ADP(3-) [cytosol] + hydron [cytosol] + phosphate [cytosol] + D-xylopyranose [cytosol]. D-xylose transport via ABC system (periplasm), encoded by NKCNECJK_00156 and NKCNECJK_00158 and NKCNECJK_00157.
- ATP(4-) [cytosol] + cob(I)alamin(1-) [periplasm] + H2O [cytosol] → ADP(3-) [cytosol] + cob(I)alamin(1-) [cytosol] + hydron [cytosol] + phosphate [cytosol]. Cob(1)alamin transport via ABC system (periplasm) (EC 3.6.3.33), encoded by NKCNECJK_02220 and NKCNECJK_03743 and NKCNECJK_02218.
- N-acetyl-D-glucosamine [periplasm] + phosphonatoenolpyruvate [cytosol] → N-acetyl-D-glucosamine 6-phosphate(2-) [cytosol] + pyruvate [cytosol]. N-Acetyl-D-glucosamine transport via PEP:Pyr PTS  (periplasm), encoded by (NKCNECJK_01431 and NKCNECJK_01430 and NKCNECJK_01432 and NKCNECJK_02836) or (NKCNECJK_01432 and NKCNECJK_01431 and NKCNECJK_03259).
- N-acetyl-D-mannosamine [periplasm] + phosphonatoenolpyruvate [cytosol] → N-acetyl-D-mannopyranosamine 6-phosphate(2-) [cytosol] + pyruvate [cytosol]. N-acetyl-D-mannosamine transport via PTS  (periplasm), encoded by NKCNECJK_01432 and NKCNECJK_02113 and NKCNECJK_01431 and NKCNECJK_02114 and NKCNECJK_02112.
- meso-2,6-diaminopimelic acid dizwitterion [periplasm] + ATP(4-) [cytosol] + H2O [cytosol] → meso-2,6-diaminopimelic acid dizwitterion [cytosol] + ADP(3-) [cytosol] + hydron [cytosol] + phosphate [cytosol]. M-diaminopimelic acid ABC transport (periplasm), no gene assigned.
- acetate [periplasm] + sodium(1+) [periplasm] → acetate [cytosol] + sodium(1+) [cytosol]. Na+/Acetate symport (periplasm), encoded by NKCNECJK_04282.
- dihydroxyacetone [periplasm] ⇌ dihydroxyacetone [cytosol]. Dihydroxyacetone transport via facilitated diffusion (periplasm), no gene assigned.
- L-aspartate(1-) [periplasm] + ATP(4-) [cytosol] + H2O [cytosol] → ADP(3-) [cytosol] + L-aspartate(1-) [cytosol] + hydron [cytosol] + phosphate [cytosol]. L-aspartate transport via ABC system (periplasm) (EC 3.6.3.21), encoded by NKCNECJK_03279 and NKCNECJK_03281 and NKCNECJK_03278 and NKCNECJK_03280.
- hypoxanthine [periplasm] ⇌ hypoxanthine [cytosol]. Hypoxanthine transport (periplasm), encoded by NKCNECJK_04285 or NKCNECJK_00944.
- nicotinate [periplasm] → nicotinate [cytosol]. Nicotinic acid uptake (periplasm), no gene assigned.
- (R)-carnitine [periplasm] + 4-(trimethylammonio)butanoate [cytosol] → (R)-carnitine [cytosol] + 4-(trimethylammonio)butanoate [periplasm]. Carnitine/butyrobetaine antiporter (periplasm), encoded by NKCNECJK_03861.
- beta-D-fructofuranose [periplasm] + phosphonatoenolpyruvate [cytosol] → beta-D-fructofuranose 1-phosphate(2-) [cytosol] + pyruvate [cytosol]. D-fructose transport via PEP:Pyr PTS (periplasm), encoded by NKCNECJK_01432 and NKCNECJK_01668 and NKCNECJK_01666 and NKCNECJK_01431.
- phosphonatoenolpyruvate [cytosol] + D-glucitol [periplasm] → pyruvate [cytosol] + D-glucitol 6-phosphate(2-) [cytosol]. D-sorbitol transport via PEP:Pyr PTS (periplasm), encoded by NKCNECJK_01431 and NKCNECJK_01181 and NKCNECJK_01182 and NKCNECJK_01183 and NKCNECJK_01432.
- ATP(4-) [cytosol] + butane-1-sulfonate [periplasm] + H2O [cytosol] → ADP(3-) [cytosol] + butane-1-sulfonate [cytosol] + hydron [cytosol] + phosphate [cytosol]. butanesulfonate transport via ABC system (periplasm), encoded by (NKCNECJK_02991 and NKCNECJK_02992 and NKCNECJK_02989) or (NKCNECJK_03541 and NKCNECJK_03542 and NKCNECJK_03540).
- ATP(4-) [cytosol] + ethanesulfonate [periplasm] + H2O [cytosol] → ADP(3-) [cytosol] + ethanesulfonate [cytosol] + hydron [cytosol] + phosphate [cytosol]. ethanesulfonate transport via ABC system (periplasm), encoded by NKCNECJK_02991 and NKCNECJK_02992 and NKCNECJK_02989.
- ATP(4-) [cytosol] + H2O [cytosol] + sulfonatoacetate [periplasm] → ADP(3-) [cytosol] + hydron [cytosol] + phosphate [cytosol] + sulfonatoacetate [cytosol]. sulfoacetate transport via ABC system (periplasm), encoded by NKCNECJK_02991 and NKCNECJK_02992 and NKCNECJK_02989.
- ATP(4-) [cytosol] + H2O [cytosol] + ferroheme b(2-) [cytosol] → ADP(3-) [cytosol] + hydron [cytosol] + ferroheme b(2-) [periplasm] + phosphate [cytosol]. protoheme transport via ABC system (periplasm) (EC 3.6.3.41), encoded by NKCNECJK_01638 and NKCNECJK_01637 and NKCNECJK_01639 and NKCNECJK_01636 and NKCNECJK_01635.
- ATP(4-) [cytosol] + H2O [cytosol] + L-methionine (S)-S-oxide [periplasm] → ADP(3-) [cytosol] + hydron [cytosol] + L-methionine (S)-S-oxide [cytosol] + phosphate [cytosol]. L-methionine S-oxide transport via ABC system (periplasm), no gene assigned.
- ATP(4-) [cytosol] + H2O [cytosol] + isethionate [periplasm] → ADP(3-) [cytosol] + hydron [cytosol] + isethionate [cytosol] + phosphate [cytosol]. isethionate transport via ABC system (periplasm), encoded by (NKCNECJK_03542 and NKCNECJK_03541 and NKCNECJK_03540) or (NKCNECJK_02992 and NKCNECJK_02991 and NKCNECJK_02989).